# Pyruvate metabolism - Neomoorella thermoacetica DSM 521
KEGG pathway mtho00620
Organism: Neomoorella thermoacetica DSM 521 (Prokaryotes > Bacteria > Clostridia > Neomoorella)
Derived from the reference map by orthology, which does not show that the pathway is active here.
Class: Metabolism > Carbohydrate metabolism

Pyruvate oxidation, pyruvate => acetyl-CoA (module M00307, complete in this genome)
1) Pyruvate + Thiamin diphosphate => 2-(alpha-Hydroxyethyl)thiamine diphosphate. Reaction R00014. No gene is listed for this step.
2) 2-(alpha-Hydroxyethyl)thiamine diphosphate + Enzyme N6-(lipoyl)lysine => [Dihydrolipoyllysine-residue acetyltransferase] S-acetyldihydrolipoyllysine + Thiamin diphosphate. Reaction R03270. No gene is listed for this step.
3) [Dihydrolipoyllysine-residue acetyltransferase] S-acetyldihydrolipoyllysine <=> Acetyl-CoA + Enzyme N6-(dihydrolipoyl)lysine. Reaction R02569. No gene is listed for this step.
- Alternative to steps 1-3: Pyruvate => Acetyl-CoA. Pyruvate + CoA + NAD+ <=> Acetyl-CoA + CO2 + NADH + H+ (R00209, EC 1.2.1.104). Catalysed by dihydrolipoyl dehydrogenase: lpd (MOTHE_c17770). Alternatively: 2 Reduced ferredoxin + Acetyl-CoA + CO2 + 2 H+ <=> 2 Oxidized ferredoxin + Pyruvate + CoA (R01196, EC 1.2.7.1, 1.2.7.11). Catalysed by pyruvate ferredoxin oxidoreductase alpha subunit: porA1 (MOTHE_c03070), porA2 (MOTHE_c19600); pyruvate ferredoxin oxidoreductase beta subunit: padI (MOTHE_c03080), porB1 (MOTHE_c15890), porB2 (MOTHE_c19590); pyruvate ferredoxin oxidoreductase delta subunit: porD1 (MOTHE_c03060), porD3 (MOTHE_c19610); pyruvate ferredoxin oxidoreductase gamma subunit: padE (MOTHE_c03050), porC2 (MOTHE_c19620); 2-oxoglutarate/2-oxoacid ferredoxin oxidoreductase subunit alpha: padG1 (MOTHE_c00370), korA (MOTHE_c20260); 2-oxoglutarate/2-oxoacid ferredoxin oxidoreductase subunit beta: korB1 (MOTHE_c00380), korB2 (MOTHE_c20270); pyruvate-ferredoxin/flavodoxin oxidoreductase: nifJ (MOTHE_c00680). Alternatively: Pyruvate + CoA + Oxidized flavodoxin <=> Acetyl-CoA + CO2 + Reduced flavodoxin (R10866, EC 1.2.8.1). Catalysed by pyruvate-ferredoxin/flavodoxin oxidoreductase: nifJ.
4) Enzyme N6-(dihydrolipoyl)lysine <=> Enzyme N6-(lipoyl)lysine. Enzyme N6-(dihydrolipoyl)lysine + NAD+ <=> Enzyme N6-(lipoyl)lysine + NADH + H+ (R07618, EC 1.8.1.4). Catalysed by dihydrolipoyl dehydrogenase: lpd.

Phosphate acetyltransferase-acetate kinase pathway, acetyl-CoA => acetate (module M00579, complete in this genome)
1) Acetyl-CoA <=> Acetyl phosphate. Acetyl-CoA + Orthophosphate <=> CoA + Acetyl phosphate (R00230, EC 2.3.1.8). Catalysed by putative phosphotransacetylase: pduL1 (MOTHE_c08100), pduL2 (MOTHE_c11560).
2) Acetyl phosphate <=> Acetate. ATP + Acetate <=> ADP + Acetyl phosphate (R00315, EC 2.7.2.1). Catalysed by acetate kinase: ackA (MOTHE_c08960).

Further reactions
- Pyruvate <=> Phosphoenolpyruvate. ATP + Pyruvate + Orthophosphate <=> AMP + Phosphoenolpyruvate + Diphosphate (R00206, EC 2.7.9.1). Catalysed by pyruvate, orthophosphate dikinase: ppdK (MOTHE_c05570).
- Phosphoenolpyruvate => Pyruvate. ATP + Pyruvate <=> ADP + Phosphoenolpyruvate (R00200, EC 2.7.1.40). Catalysed by pyruvate kinase: pyk (MOTHE_c18990).
- Acetyl phosphate => Acetate. Acetyl phosphate + H2O <=> Acetate + Orthophosphate (R00317, EC 3.6.1.7). Catalysed by acylphosphatase: acyP (MOTHE_c11940).
- Acetate <=> Acetyl-CoA. ATP + Acetate + CoA <=> ADP + Acetyl-CoA + Orthophosphate (R00229, EC 6.2.1.13). Catalysed by acetate---CoA ligase (ADP-forming): sucD1 (MOTHE_c03090).
- Acetate <=> Acetyl adenylate. ATP + Acetate <=> Diphosphate + Acetyl adenylate (R00316, EC 6.2.1.1). Catalysed by acetyl-CoA synthetase: acsA (MOTHE_c22290).
- Acetyl adenylate <=> Acetyl-CoA. Acetyl adenylate + CoA <=> AMP + Acetyl-CoA (R00236, EC 6.2.1.1). Catalysed by acetyl-CoA synthetase: acsA.
- Acetyl-CoA => Acetoacetyl-CoA. 2 Acetyl-CoA <=> CoA + Acetoacetyl-CoA (R00238, EC 2.3.1.9). Catalysed by acetyl-CoA C-acetyltransferase: thlA (MOTHE_c12410).
- Acetyl-CoA => (R)-2-Hydroxybutane-1,2,4-tricarboxylate. Acetyl-CoA + H2O + 2-Oxoglutarate <=> (R)-2-Hydroxybutane-1,2,4-tricarboxylate + CoA (R00271, EC 2.3.3.14). Catalysed by homocitrate synthase NifV: leuA2 (MOTHE_c19770).
- (S)-Malate <=> Pyruvate. (S)-Malate + NAD+ <=> Pyruvate + CO2 + NADH + H+ (R00214, EC 1.1.1.38). Catalysed by malate dehydrogenase (oxaloacetate-decarboxylating): MOTHE_c03350.
- Acetyl-CoA => Malonyl-CoA. ATP + Acetyl-CoA + HCO3- <=> ADP + Orthophosphate + Malonyl-CoA (R00742, EC 6.4.1.2). Catalysed by acetyl-CoA carboxylase, biotin carboxylase subunit: accC (MOTHE_c15170).
- Acetyl-CoA <=> Acetate. Acetyl-CoA + Propanoate <=> Acetate + Propanoyl-CoA (R00928, EC 2.8.3.1). Catalysed by propionate CoA-transferase: ydiF (MOTHE_c12400).
- Acetyl-CoA => alpha-Isopropylmalate. alpha-Isopropylmalate + CoA <=> Acetyl-CoA + 3-Methyl-2-oxobutanoic acid + H2O (R01213, EC 2.3.3.13). Catalysed by 2-isopropylmalate synthase: leuA3 (MOTHE_c23170), leuA4 (MOTHE_c23220).
- Oxaloacetate <=> Phosphoenolpyruvate. ATP + Oxaloacetate <=> ADP + Phosphoenolpyruvate + CO2 (R00341, EC 4.1.1.49). Catalysed by phosphoenolpyruvate carboxykinase (ATP): pckA1 (MOTHE_c05840), pckA3 (MOTHE_c19290).
- Phosphoenolpyruvate => Pyruvate. Nucleoside triphosphate + Pyruvate <=> NDP + Phosphoenolpyruvate (R02320, EC 2.7.1.40). Catalysed by pyruvate kinase: pyk.
- Oxaloacetate => Pyruvate. Oxaloacetate + 2 Sodium cation <=> Pyruvate + CO2 + 2 Sodium cation (R12212, EC 7.2.4.2). Catalysed by oxaloacetate decarboxylase (Na+ extruding) subunit alpha: cfiA (MOTHE_c15180).
- (S)-Malate <=> Fumarate. (S)-Malate <=> Fumarate + H2O (R01082, EC 4.2.1.2). Catalysed by fumarate hydratase subunit alpha: ttdA (MOTHE_c23530); fumarate hydratase subunit beta: fumB (MOTHE_c23520).
- (S)-Lactate <=> Pyruvate. (S)-Lactate + NAD+ <=> Pyruvate + NADH + H+ (R00703, EC 1.1.1.27). Catalysed by L-lactate dehydrogenase: ldh (MOTHE_c18540).
- (S)-Lactate <=> (R)-Lactate (R01450, EC 5.1.2.1). Catalysed by lactate racemase: MOTHE_c19640.
- Acetaldehyde <=> Acetyl-CoA. Acetaldehyde + CoA + NAD+ <=> Acetyl-CoA + NADH + H+ (R00228, EC 1.2.1.10). Catalysed by acetaldehyde/propanal dehydrogenase: MOTHE_c17900.
- (R)-S-Lactoylglutathione => (R)-Lactate. (R)-S-Lactoylglutathione + H2O <=> Glutathione + (R)-Lactate (R01736, EC 3.1.2.6). Catalysed by hydroxyacylglutathione hydrolase: MOTHE_c16850.

Compounds on the reference map, across all species
Pyruvate; Acetyl-CoA; Acetate; Oxaloacetate; Succinate; Formate; Thiamin diphosphate; Phosphoenolpyruvate; Malonyl-CoA; Acetaldehyde; Fumarate; (S)-Malate; (S)-Lactate; Acetyl phosphate; (R)-Lactate; Acetoacetyl-CoA; (S)-Lactaldehyde; Ethanol; Methylglyoxal; (R)-Lactaldehyde; (R)-2-Hydroxybutane-1,2,4-tricarboxylate; (R)-2-Ethylmalate; alpha-Isopropylmalate; Acetylenedicarboxylate; (R)-S-Lactoylglutathione; 2-Hydroxyethylenedicarboxylate; 2-(alpha-Hydroxyethyl)thiamine diphosphate; Acetyl adenylate; 2-Propylmalate; Enzyme N6-(lipoyl)lysine; Enzyme N6-(dihydrolipoyl)lysine; [Dihydrolipoyllysine-residue acetyltransferase] S-acetyldihydrolipoyllysine

Modules complete in this genome
- Phosphate acetyltransferase-acetate kinase pathway, acetyl-CoA => acetate (M00579)
- Pyruvate oxidation, pyruvate => acetyl-CoA (M00307)

Related pathways
- Glycolysis / Gluconeogenesis; Citrate cycle (TCA cycle); Fatty acid biosynthesis; Alanine, aspartate and glutamate metabolism; Glycine, serine and threonine metabolism; Valine, leucine and isoleucine biosynthesis; Lysine biosynthesis; Glyoxylate and dicarboxylate metabolism; Propanoate metabolism; Butanoate metabolism; Nicotinate and nicotinamide metabolism
